A KEGG organism pathway
Organism: Paenibacillus polymyxa SC2 (Prokaryotes > Bacteria > Bacilli > Paenibacillus)
The steps and any description are KEGG's general ones. This genome's genes are matched to them by orthology.

Interactions and regulation (reference wiring, genes placed by orthology):
  Key: -> activation, -| inhibition, => induced expression, =| repressed expression, --- binding, -+- dissociation, ..> indirect effect, -/- lost interaction, ... state change.
  nifS/nifZ/yrvO -> TST
  moaD/moaE1/PPSC2_17365 [moaD] --- moeB5
  moaD/moaE1/PPSC2_17365 [moaD] -> moaE3/moaE1
  nifS/nifZ/yrvO -> moeB5
  nifS/nifZ/yrvO -> thiI3
  thiI3 --- moeB3
  thiG3 -> moeB3

Genes:
  nifS (PPSC2_11425): cysteine desulfurase [K04487; EC 2.8.1.7]
  nifZ (PPSC2_16745): cysteine desulfurase [K04487; EC 2.8.1.7]
  yrvO (PPSC2_19040): cysteine desulfurase [K04487; EC 2.8.1.7]
  TST (PPSC2_17490): 3-mercaptopyruvate sulfurtransferase [K01011; EC 2.8.1.1, 2.8.1.2]
  trmU (PPSC2_19050): thiouridylase [K00566; EC 2.8.1.13]
  moaE3 (PPSC2_17965): molybdopterin synthase subunit 2 [K03635; EC 2.8.1.12]
  moaA1 (PPSC2_17375): molybdenum cofactor biosynthesis protein A [K03639; EC 4.1.99.22]
  moaA3 (PPSC2_17955): molybdenum cofactor biosynthesis protein A [K03639; EC 4.1.99.22]
  PPSC2_17365: molybdopterin biosynthesis protein MoaE [K03636]
  moaD (PPSC2_17960): molybdopterin converting factor [K03636]
  moaE1 (PPSC2_17360): molybdopterin converting factor [K21142; EC 2.8.1.12]
  moeB5 (PPSC2_17970): thiamine biosynthesis protein ThiF [K21029; EC 2.7.7.80]
  moaC (PPSC2_06100): molybdenum cofactor biosynthesis protein MoaC [K03637; EC 4.6.1.17]
  moaB (PPSC2_06105): molybdenum cofactor biosynthesis protein [K03831; EC 2.7.7.75]
  mobB1 (PPSC2_10315): molybdenum cofactor biosynthesis protein B [K03638; EC 2.7.7.75]
  thiI3 (PPSC2_16740): thiamine biosynthesis protein ThiI [K03151; EC 2.8.1.4]
  thiG3 (PPSC2_13585): thiamine biosynthesis protein ThiS [K03154]
  moeB3 (PPSC2_17355): thiamine biosynthesis protein ThiF [K03148; EC 2.7.7.73]

Name of this pathway: Sulfur relay system - Paenibacillus polymyxa SC2
KEGG pathway ppm04122
Class: Genetic Information Processing > Folding, sorting and degradation
